L_lactis_3A (DriesClose/Validation-PaRMMoSaHN): glucose degradation (oxidative)
Organism: an organism or community that the file does not name
8 reactions and 2 genes.

reaction | equation | compartment | EC | gene rule | PMID
rxn01107_c0: D-Glucono-1,5-lactone lactonohydrolase | H2O + Gluconolactone -> H+ + GLCN | cytosol | 3.1.1.17 | - | -
rxn01829_c0: L-Arabinono-1,5-lactone lactonohydrolase | H2O + L-Arabinono-1,5-lactone -> H+ + L-Arabinonate | cytosol | 3.1.1.17 | - | -
rxn01921_c0: ATP:2-dehydro-D-gluconate 6-phosphate | ATP + 2-Dehydro-D-gluconate -> ADP + 6-Phospho-2-dehydro-D-gluconate | cytosol | 2.7.1.13 | EABAIN_08785 | -
rxn01474_c0: 6-Phospho-2-dehydro-D-gluconate:NAD+ 2-oxidoreductase | NADH + 6-Phospho-2-dehydro-D-gluconate -> NAD + 6-Phospho-D-gluconate | cytosol | 1.1.1.43 | EABAIN_12165 | -
rxn01475_c0: 6-phospho-D-gluconate:NADP+ 2-oxidoreductase | NADPH + 6-Phospho-2-dehydro-D-gluconate -> NADP + 6-Phospho-D-gluconate | cytosol | 1.1.1.43 | EABAIN_12165 | -
rxn02100_c0: L-Gulono-1,4-lactone lactonohydrolase | H2O + L-Gulonolactone <-> H+ + Gulonate | cytosol | 3.1.1.17 | - | -
rxn02663_c0: epsilon-Caprolactone lactonohydrolase | H2O + 2-Oxepanone -> H+ + 6-Hydroxyhexanoate | cytosol | 3.1.1.17 | - | -
rxn03275_c0: L-Dehydroascorbate lactonohydrolase | H2O + Dehydroascorbate -> 2,3-Dioxo-L-gulonate | cytosol | 3.1.1.17 | - | -

Genes: EABAIN_12165, EABAIN_08785